One subsystem of filtered-Reactions.tbl (DriesClose/Validation-PaRMMoSaHN), a genome-scale metabolic model of an organism or community that the file does not name: 7 reactions and 5 genes.

1. L-Cysteine hydrogen-sulfide-lyase (deaminating; pyruvate-forming), EC 4.4.1.1, 4.2.1.15
   H2O + L-Cysteine -> H+ + Pyruvate + NH3 + H2S  (cytosol)
   Genes: EGBHEG_14115 or EGBHEG_16955 or EGBHEG_23870 or EGBHEG_23875 or EGBHEG_25975

2. L-Cystine L-Cysteine-lyase (deaminating), EC 4.4.1.1, 4.2.1.15
   H2O + L-Cystine <-> Pyruvate + NH3 + Thiocysteine  (cytosol)
   Genes: EGBHEG_14115 or EGBHEG_16955 or EGBHEG_23870 or EGBHEG_23875 or EGBHEG_25975

3. Cystathionine L-homocysteine-lyase (deaminating), EC 4.4.1.13, 4.4.1.6, 4.4.1.8
   H2O + Cystathionine -> Pyruvate + NH3 + Homocysteine  (cytosol)
   Genes: EGBHEG_14115 or EGBHEG_16955 or EGBHEG_23875 or EGBHEG_25975

4. Selenocystathionine L-homocysteine-lyase (deaminating), EC 4.4.1.13, 4.4.1.6, 4.4.1.8
   H2O + Selenocystathionine -> Pyruvate + NH3 + Selenohomocysteine  (cytosol)
   Genes: EGBHEG_14115 or EGBHEG_16955 or EGBHEG_23875 or EGBHEG_25975

5. S-Alkyl-L-cysteine alkylthiol-lyase (deaminating), EC 4.4.1.13, 4.4.1.6, 4.4.1.8
   H2O + H+ + S-Alkyl-L-cysteine -> Pyruvate + NH3 + Alkyl thiol  (cytosol)
   Genes: EGBHEG_14115 or EGBHEG_16955 or EGBHEG_23875 or EGBHEG_25975

6. RS-CH2-CH(NH3+)COO- thiol-lyase (deaminating), EC 4.4.1.13, 4.4.1.6, 4.4.1.8
   H2O + H+ + S-Aryl-L-cysteine -> Pyruvate + NH3 + RSH  (cytosol)
   Genes: EGBHEG_14115 or EGBHEG_16955 or EGBHEG_23875 or EGBHEG_25975

7. L-cystathionine L-homocysteine-lyase (deaminating; pyruvate-forming), EC 4.4.1.13, 4.4.1.6, 4.4.1.8
   H2O + (2R)-2-azaniumyl-4-{[(2R)-2-azaniumyl-2-carboxylatoethyl]sulfanyl}butanoate -> Pyruvate + NH3 + Homocysteine  (cytosol)
   Genes: EGBHEG_14115 or EGBHEG_16955 or EGBHEG_23875 or EGBHEG_25975

Subsystem: felinine and 3-methyl-3-sulfanylbutan-1-ol biosynthesis